Organism: Saccharomyces cerevisiae
Category: Metabolic

## Reactions
1. Hydrogen Ion + Glycerone phosphate + NADPH => NADP + Glycerol 3-phosphate
2. (2E)-Hexadecenoyl-CoA + Glycerol 3-phosphate => Coenzyme A + 1-palmitoylglycerol 3-phosphate; catalyst: Glycerol-3-phosphate O-acyltransferase (GPT2, SCT1)
3. Palmityl-CoA + 1-palmitoylglycerol 3-phosphate => Coenzyme A + PA(16:0/16:1(9Z)); catalyst: oleoyl-CoA: lysophosphatidate acyltransferase (LOA1, ALE1, TGL4, SLC1, TGL5)
4. Transport: PA(16:0/16:1(9Z)) [Mitochondrial Outer Membrane] => PA(16:0/16:1(9Z)) [Inner Membrane]; transporter: Ups1/Mdm35p heterodimer (UPS1, MDM35)
5. Transport: PA(16:0/16:1(9Z)) [Endoplasmic Reticulum] => PA(16:0/16:1(9Z)) [Mitochondrial Outer Membrane]; transporter: ERMES COMPLEX (MMM1, MDM12, MDM10, MDM34)
6. PA(16:0/16:1(9Z)) + Cytidine triphosphate + Hydrogen Ion => CDP-DG(16:0/16:1(9Z)) + Pyrophosphate; catalyst: Phosphatidate cytidylyltransferase (CDS1, TAM41); EC 2.7.7.41
7. CDP-DG(16:0/16:1(9Z)) + Glycerol 3-phosphate => PGP(16:0/16:1(9Z)) + Cytidine monophosphate + Hydrogen Ion; catalyst: CDP-diacylglycerol--glycerol-3-phosphate 3-phosphatidyltransferase (PGS1); EC 2.7.8.5
8. PGP(16:0/16:1(9Z)) + Water => PG(16:0/16:1(9Z)) + Phosphate; catalyst: Phosphatidylglycerophosphatase GEP4, mitochondrial (GEP4); EC 3.1.3.27
9. PG(16:0/16:1(9Z)) + CDP-DG(16:1(9Z)/20:1(11Z)) => Cytidine monophosphate + CL(16:0/16:1(9Z)/16:1(9Z)/20:1(11Z)) + Hydrogen Ion; catalyst: Cardiolipin synthase (CMP-forming) (CRD1); EC 2.7.8.41
10. CL(16:0/16:1(9Z)/16:1(9Z)/20:1(11Z)) => CL(16:0/16:1(9Z)/16:1(9Z)/20:1(11Z)) (the change is not specified)
11. CL(16:0/16:1(9Z)/16:1(9Z)/20:1(11Z)) => 1-MLCL(0:0/16:0/16:0/16:0); catalyst: lipase Cldp1 (CENPK1137D_3078)
12. 1-MLCL(0:0/16:0/16:0/16:0) => 2-MLCL(16:0/16:0/16:0/0:0)
13. 2-MLCL(16:0/16:0/16:0/0:0) => 2-MLCL(16:0/16:0/16:0/0:0) (the change is not specified)
14. 2-MLCL(16:0/16:0/16:0/0:0) => CL(16:0/16:1(9Z)/16:1(9Z)/20:1(11Z)); catalyst: transacylase Taz1p (CENPK1137D_1833)

## Proteins
Glycerol-3-phosphate O-acyltransferase 2 (GPT2, P36148); Glycerol-3-phosphate O-acyltransferase 1 (SCT1, P32784); acyl-CoA:lyso-phospholipid acyltransferase (ALE1, Q08548); Probable 1-acyl-sn-glycerol-3-phosphate acyltransferase (SLC1, P33333); Lipase 4 (TGL4, P36165); Lysophosphatidic acid:oleoyl-CoA acyltransferase 1 (LOA1, Q06508); Lipase 5 (TGL5, Q12043); CDP-diacylglycerol--glycerol-3-phosphate 3-phosphatidyltransferase (PGS1, P25578); Phosphatidate cytidylyltransferase, mitochondrial (TAM41, P53230); Phosphatidylglycerophosphatase GEP4, mitochondrial (GEP4, P38812); Protein UPS1, mitochondrial (UPS1, Q05776); Mitochondrial distribution and morphology protein 34 (MDM34, P53083); Phosphatidate cytidylyltransferase (CDS1, P38221); Mitochondrial distribution and morphology protein 35 (MDM35, O60200); Maintenance of mitochondrial morphology protein 1 (MMM1, P41800); Mitochondrial distribution and morphology protein 10 (MDM10, P18409); Mitochondrial distribution and morphology protein 12 (MDM12, Q92328); Cardiolipin synthase (CMP-forming) (CRD1, Q07560); lipase Cldp1 (CENPK1137D_3078, N1P9W4); transacylase Taz1p (CENPK1137D_1833, N1NWI7)

## Metabolites
(2E)-Hexadecenoyl-CoA; 1-MLCL(0:0/16:0/16:0/16:0); 1-palmitoylglycerol 3-phosphate; 2-MLCL(16:0/16:0/16:0/0:0); CDP-DG(16:0/16:1(9Z)); CDP-DG(16:1(9Z)/20:1(11Z)); CL(16:0/16:1(9Z)/16:1(9Z)/20:1(11Z)); Coenzyme A; Cytidine monophosphate; Cytidine triphosphate; Glycerol 3-phosphate; Glycerone phosphate; Hydrogen Ion; NADP; NADPH; PA(16:0/16:1(9Z)); PG(16:0/16:1(9Z)); PGP(16:0/16:1(9Z)); Palmityl-CoA; Phosphate; Pyrophosphate; Water

## Description
The biosynthesis of cardiolipin (CL) begins in the endoplasmic reticulum. Glycerone phosphate interacts with an NADPH resulting in the release of NADP and glycerol 3-phosphate. Glycerol 3-phosphate reacts with glycerol-3-phosphate O-acyltransferase resulting in the release of 1-acyl-sn-glycerol 3-phosphate (lysophosphatidic acid or LysoPA). The resulting compound reacts with an acyl-CoA via lysophosphatidate acyltransferase, resulting in the release of a phosphatidic acid (PA or 1,2-diacyl-sn-glycerol 3-phosphate). Phosphatidic acid is transported to the mitochondrial outer membrane. Once in, it gets transported into the mitochondrial inner membrane. The phosphatidic acid reacts with cytidine triphosphate through a phosphatidate cytidyltransferase resulting in the release of a CDP-diacylglycerol (CDP-DG). The resulting compound reacts with a glycerol 3-phosphate through a CDP-diacylglycerol-glycerol-3-phosphate 3-phosphatidyltransferase resulting in the release of cytidine monophosphate and phosphatidylglycerophosphate (PGP). PGP reacts with phosphatidylglycerophosphatase GEP4 resulting in the release of phosphatidylglycerol (PG). PG reacts with a CDP-DG through a cardiolipin synthase resulting in the release of CL and cytidine monophosphate. Cardiolipin remodelling begins with the removal of an acyl chain to form 1-monolysocardiolipin (1-MLCL) via the lipase Cld1p. This is followed by the enzyme Taz1p transferring an acyl chain from a phospholipid (e.g. phosphatidylcholine) to reform cardiolipin.

## References
PMID 24184646

Pathway: Cardiolipin Biosynthesis CL(16:0/16:1(9Z)/16:1(9Z)/20:1(11Z)) (SMP0011686, PW012544)